One subsystem of 1328.24 (emmamglass/PATHGENN), a genome-scale metabolic model of Streptococcus anginosus: 67 reactions and 53 genes.
The model file names no subsystems; reactions are grouped by the subsystem or pathway that their identifiers have in BiGG, VMH, KEGG or MetaCyc, so a group may be only a fragment of its pathway.
The model names genes by KEGG entries, such as sans:DK43_06125. These are probably homologs, not this organism's own genes.

- L-Glutamine + H2CO3 + H2O + 2 ATP -> 2 ADP + Phosphate + L-Glutamate + Carbamoylphosphate + 2 H+ in the cytosol. CARBPSYN-RXN (EC 6.3.5.5), encoded by sans:DK43_06125 or sans:DK43_06120 or haxi:HAALTHF_04080n.
- L-Aspartate + Carbamoylphosphate -> Phosphate + H+ + N-Carbamoyl-L-aspartate in the cytosol. ASPCARBTRANS-RXN (EC 2.1.3.2), encoded by sans:DK43_06130.
- N-Carbamoyl-L-aspartate + H+ <-> S-Dihydroorotate + H2O in the cytosol. Dihydroorotase (EC 3.5.2.3), encoded by sans:DK43_05885.
- O2 + S-Dihydroorotate -> Orotate + H2O2 in the cytosol. Dihydroorotate Dehydrogenase (Ambiguous) (EC 1.3.3.1, 1.3.98.1), encoded by sans:DK43_01485.
- PPi + H+ + Orotidylic acid <-> PRPP + Orotate in the cytosol. OPRT (EC 2.4.2.10), encoded by sans:DK43_06065.
- Uracil + PRPP -> PPi + H+ + UMP in the cytosol. UMP diphosphorylase (EC 2.4.2.9), encoded by sie:SCIM_0434 or sans:DK43_06140.
- H2O + UMP -> Uridine + Phosphate in the cytosol. Rxnqt-4150 (EC 3.1.3.5), encoded by bcir:C2I06_22655 or bih:BIP78_1623 or soi:I872_02635 or sans:DK43_00350.
- H2O + H+ + Cytidine <-> NH3 + Uridine in the cytosol. Cytidine Deaminase (EC 3.5.4.5), encoded by sagp:V193_04415 or fpr:FP2_09840 or sans:DK43_05200 or sans:DK43_08140.
- Phosphate + Uridine <-> Uracil + Ribose 1-phosphate in the cytosol. Uridine:Phosphate Alpha-D-Ribosyltransferase (EC 2.4.2.2, 2.4.2.3), encoded by sans:DK43_01945 or glo:Glov_2578 or sans:DK43_05190.
- Phosphate + Deoxyuridine <-> Uracil + deoxyribose-1-phosphate in the cytosol. deoxyuridine:orthophosphate 2-deoxy-D-ribosyltransferase (EC 2.4.2.1, 2.4.2.23, 2.4.2.3), encoded by sans:DK43_01945 or ols:Olsu_1422 or sans:DK43_03590 or glo:Glov_2578 or sans:DK43_03585 or sans:DK43_05190.
- Phosphate + Thymidine <-> deoxyribose-1-phosphate + Thymine in the cytosol. Thymidine:Phosphate Deoxy-Alpha-D-Ribosyltransferase (EC 2.4.2.2, 2.4.2.4), encoded by sans:DK43_05190.
- 5-Methylcytosine + H2O + H+ <-> Thymine + NH3 in the cytosol. 5-Methylcytosine aminohydrolase (EC 3.5.4.1), encoded by nma:NMA1129.
- Cytosine + Ribose 1-phosphate -> Phosphate + Cytidine in the cytosol. Cytidine:orthophosphate alpha-D-ribosyltransferase (EC 2.4.2.2), encoded by sans:DK43_05190.
- dCTP + Cytidine <-> CMP + H+ + dCDP in the cytosol. dCTP:cytidine 5'-phosphotransferase (EC 2.7.1.48), encoded by sans:DK43_06465.
- CDP + trdrd <-> dCDP + H2O + trdox in the cytosol. 2'-Deoxycytidine diphosphate:oxidized-thioredoxin 2'-oxidoreductase (EC 1.17.4.1), encoded by sans:DK43_03295 or sans:DK43_03290 or rmr:Rmar_0431 or jpo:G7058_09485 or abi:Aboo_1160.
- ATP + H+ + dCMP <-> ADP + dCDP in the cytosol. Cytidylate Kinase (EC 2.7.4.14, 2.7.4.25), encoded by sans:DK43_06505.
- Uridine + dCTP <-> H+ + UMP + dCDP in the cytosol. dCTP:uridine 5'-phosphotransferase (EC 2.7.1.48), encoded by sans:DK43_06465.
- ATP + H+ + UMP <-> ADP + UDP in the cytosol. Ump Kinase (EC 2.7.4.14, 2.7.4.22, 2.7.4.4), encoded by sans:DK43_06505 or sans:DK43_07445.
- ITP + Uridine <-> H+ + IDP + UMP in the cytosol. ITP:uridine 5'-phosphotransferase (EC 2.7.1.48), encoded by sans:DK43_06465.
- ITP + Cytidine <-> CMP + H+ + IDP in the cytosol. ITP:cytidine 5'-phosphotransferase (EC 2.7.1.48), encoded by sans:DK43_06465.
- Uridine + dUTP <-> H+ + UMP + dUDP in the cytosol. dUTP:uridine 5'-phosphotransferase (EC 2.7.1.48), encoded by sans:DK43_06465.
- dGTP + Uridine <-> H+ + UMP + dGDP in the cytosol. dGTP:uridine 5'-phosphotransferase (EC 2.7.1.48), encoded by sans:DK43_06465.
- GTP + Uridine <-> GDP + H+ + UMP in the cytosol. GTP:uridine 5'-phosphotransferase (EC 2.7.1.48), encoded by sans:DK43_06465.
- UTP + Uridine <-> UDP + H+ + UMP in the cytosol. UTP:uridine 5'-phosphotransferase (EC 2.7.1.48), encoded by sans:DK43_06465.
- Uridine + TTP <-> H+ + UMP + dTDP in the cytosol. dTTP:uridine 5'-phosphotransferase (EC 2.7.1.48), encoded by sans:DK43_06465.
- ATP + Uridine <-> ADP + H+ + UMP in the cytosol. ATP:uridine 5'-phosphotransferase (EC 2.7.1.48), encoded by sans:DK43_06465.
- dATP + Uridine <-> H+ + UMP + dADP in the cytosol. dATP:uridine 5'-phosphotransferase (EC 2.7.1.48), encoded by sans:DK43_06465.
- dATP + Cytidine <-> CMP + H+ + dADP in the cytosol. dATP:cytidine 5'-phosphotransferase (EC 2.7.1.48), encoded by sans:DK43_06465.
- ATP + H+ + dTMP <-> dTDP + ADP in the cytosol. Thymidylate Kinase (EC 2.7.4.12, 2.7.4.13, 2.7.4.9), encoded by sans:DK43_07790.
- TTP + Cytidine <-> CMP + H+ + dTDP in the cytosol. dTTP:cytidine 5'-phosphotransferase (EC 2.7.1.48), encoded by sans:DK43_06465.
- ATP + dTDP <-> ADP + TTP in the cytosol. Dtdp Phosphotransferase (EC 2.7.4.6), encoded by sans:DK43_06160.
- dGTP + Cytidine <-> CMP + H+ + dGDP in the cytosol. dGTP:cytidine 5'-phosphotransferase (EC 2.7.1.48), encoded by sans:DK43_06465.
- UDP + trdrd <-> dUDP + trdox + H2O in the cytosol. 2'-Deoxyuridine 5'-diphosphate:oxidized-thioredoxin (EC 1.17.4.1), encoded by sans:DK43_03295 or sans:DK43_03290 or rmr:Rmar_0431 or jpo:G7058_09485 or abi:Aboo_1160.
- ATP + H+ + dUMP <-> ADP + dUDP in the cytosol. ATP:dUMP phosphotransferase (EC 2.7.4.4, 2.7.4.9), encoded by sans:DK43_07790.
- dUTP + Cytidine <-> CMP + H+ + dUDP in the cytosol. dUTP:cytidine 5'-phosphotransferase (EC 2.7.1.48), encoded by sans:DK43_06465.
- ATP + dUDP <-> ADP + dUTP in the cytosol. Dudp Phosphotransferase (EC 2.7.4.6), encoded by sans:DK43_06160.
- dUTP + H2O -> PPi + 2 H+ + dUMP in the cytosol. Dutp Pyrophosphatase (EC 3.6.1.19, 3.6.1.23), encoded by htq:FRZ44_51300 or ntr:B0W44_04475 or sans:DK43_09235 or sans:DK43_02835.
- dUMP + H2O -> Deoxyuridine + Phosphate in the cytosol. 5'-Nucleotidase (Dump) (EC 3.1.3.5), encoded by bcir:C2I06_22655 or bih:BIP78_1623 or soi:I872_02635 or sans:DK43_00350.
- H2O + H+ + Deoxycytidine <-> NH3 + Deoxyuridine in the cytosol. Deoxycytidine aminohydrolase (EC 3.5.4.14, 3.5.4.5), encoded by sagp:V193_04415 or fpr:FP2_09840 or sans:DK43_05200 or sans:DK43_08140.
- ATP + Deoxyuridine <-> ADP + H+ + dUMP in the cytosol. ATP:deoxyuridine 5'-phosphotransferase (EC 2.7.1.21), encoded by sans:DK43_05620.
- 5-10-Methylenetetrahydrofolate + dUMP -> dTMP + Dihydrofolate in the cytosol. 5,10-Methylenetetrahydrofolate:dUMP C-methyltransferase (EC 2.1.1.45), encoded by sans:DK43_06270.
- dTMP + H2O -> Thymidine + Phosphate in the cytosol. 5'-nucleotidase (dTMP) (EC 3.1.3.35, 3.1.3.5), encoded by bcir:C2I06_22655 or bih:BIP78_1623 or soi:I872_02635 or sans:DK43_00350.
- Thymidine + ATP <-> dTMP + ADP + H+ in the cytosol. ATP:thymidine 5'-phosphotransferase (EC 2.7.1.21), encoded by sans:DK43_05620.
- H2O + H+ + dCMP <-> NH3 + dUMP in the cytosol. Dcmp Aminohydrolase (EC 3.5.4.12), encoded by sans:DK43_05320.
- NADPH + H+ + trdox <-> NADP + trdrd in the cytosol. Thioredoxin Reductase (Nadph) (EC 1.6.4.5, 1.8.1.9), encoded by tpr:Tpau_2496 or upi:EJG51_003790 or nom:AAT17_03620 or sans:DK43_08300 or hcv:FTV88_2844 or taci:TDSAC_0959.
- ATP + dCDP <-> ADP + dCTP in the cytosol. Dcdp Phosphotransferase (EC 2.7.4.6), encoded by sans:DK43_06160.
- UTP + Cytidine <-> UDP + CMP + H+ in the cytosol. UTP:cytidine 5'-phosphotransferase (EC 2.7.1.48), encoded by sans:DK43_06465.
- ATP + Cytidine <-> ADP + CMP + H+ in the cytosol. ATP:cytidine 5'-phosphotransferase (EC 2.7.1.-, 2.7.1.213, 2.7.1.48), encoded by sans:DK43_06465.
- GTP + Cytidine <-> GDP + CMP + H+ in the cytosol. GTP:cytidine 5'-phosphotransferase (EC 2.7.1.-, 2.7.1.48), encoded by sans:DK43_06465.
- NAD + S-Dihydroorotate <-> NADH + H+ + Orotate in the cytosol. (S)-Dihydroorotate:Nad+ Oxidoreductase (EC 1.3.1.14, 1.3.3.2), encoded by pmx:PERMA_0405 or sans:DK43_06080.
- dCMP + H2O -> Deoxycytidine + Phosphate in the cytosol. 5'-Nucleotidase (Dcmp) (EC 3.1.3.-, 3.1.3.5), encoded by bcir:C2I06_22655 or bih:BIP78_1623 or soi:I872_02635 or sans:DK43_00350.
- 2',3'-Cyclic UMP + H2O <-> 3'-UMP + H+ in the cytosol. 2',3'-Cyclic UMP 3'-nucleotidohydrolase (EC 3.1.4.16), encoded by bcir:C2I06_22655 or soi:I872_02635.
- H2O + 3'-UMP -> Phosphate + Uridine in the cytosol. 3'-nucleotidase (3'-UMP) (EC 3.1.3.6), encoded by bcir:C2I06_22655 or soi:I872_02635.
- CMP + H2O -> Cytidine + Phosphate in the cytosol. Cytidine-5'-Monophosphate Phosphohydrolase (EC 3.1.3.5, 3.1.3.91), encoded by bcir:C2I06_22655 or bih:BIP78_1623 or soi:I872_02635 or sans:DK43_00350.
- 2',3'-Cyclic CMP + H2O <-> 3'-CMP + H+ in the cytosol. 2',3'-Cyclic CMP 3'-nucleotidohydrolase (EC 3.1.4.16), encoded by bcir:C2I06_22655 or soi:I872_02635.
- H2O + 3'-CMP -> Phosphate + Cytidine in the cytosol. 3'-nucleotidase (3'-cMP) (EC 3.1.3.6), encoded by bcir:C2I06_22655 or soi:I872_02635.
- Orotidylic acid + H+ -> CO2 + UMP in the cytosol. ODCase (EC 4.1.1.23), encoded by sans:DK43_06075.
- (2Z)-3-(carbamoylamino)prop-2-eneperoxoic acid + H2O <-> (2Z)-3-aminoprop-2-eneperoxoic acid + H+ + Carbamate in the cytosol. (Z)-3-ureidoacrylate-peracid amidohydrolase (EC 3.5.1.-, 3.5.1.110), encoded by pbd:PBOR_05155.
- (2Z)-3-(carbamoylamino)prop-2-enoate + H2O -> (2Z)-3-aminoprop-2-enoate + H+ + Carbamate in the cytosol. Ureidoacrylate Amidohydrolase (EC 3.5.1.110), encoded by pbd:PBOR_05155.
- Cytosine + H2O + H+ -> NH3 + Uracil in the cytosol. Cytosine aminohydrolase (EC 3.5.4.1), encoded by nma:NMA1129.
- ATP + CMP + H+ <-> ADP + CDP in the cytosol. Cytidylate Kinase (EC 2.7.4.14, 2.7.4.25), encoded by sans:DK43_06505.
- ATP + CDP <-> ADP + CTP in the cytosol. ATP:CDP phosphotransferase (EC 2.7.4.6), encoded by sans:DK43_06160.
- Hydracrylic acid + NADP <-> 3-Oxopropanoate + NADPH + H+ in the cytosol. 3-Hydroxypropionate:Nadp+ Oxidoreductase (EC 1.1.1.-, 1.1.1.298), encoded by sans:DK43_02635.
- ATP + UDP <-> ADP + UTP in the cytosol. ATP:UDP phosphotransferase (EC 2.7.4.6), encoded by sans:DK43_06160.
- UTP + H2O + ATP + L-Glutamine -> ADP + Phosphate + L-Glutamate + CTP + 2 H+ in the cytosol. CTP synthase (EC 6.3.4.2), encoded by sans:DK43_02180.
- ATP + NH3 + UTP -> ADP + Phosphate + CTP + 2 H+ in the cytosol. Utp:Ammonia Ligase (Adp-Forming) (EC 6.3.4.2), encoded by sans:DK43_02180.
- 2'-Deoxy-5-hydroxymethylcytidine-5'-diphosphate + ATP <-> 2'-Deoxy-5-hydroxymethylcytidine-5'-triphosphate + ADP in the cytosol. Atp:2'-Deoxy-5-Hydroxymethylcytidine-5'-Diphosphate Phosphotransferase (EC 2.7.4.6), encoded by sans:DK43_06160.

Genes: sans:DK43_06125, sans:DK43_06120, haxi:HAALTHF_04080n, bcir:C2I06_22655, bih:BIP78_1623, soi:I872_02635, sans:DK43_00350, sagp:V193_04415, fpr:FP2_09840, sans:DK43_05200, sans:DK43_08140, sans:DK43_01945, ols:Olsu_1422, sans:DK43_03590, glo:Glov_2578, sans:DK43_03585, sans:DK43_05190, sans:DK43_06075, htq:FRZ44_51300, ntr:B0W44_04475, sans:DK43_09235, sans:DK43_02835, sans:DK43_03295, sans:DK43_03290, rmr:Rmar_0431, jpo:G7058_09485, abi:Aboo_1160, pbd:PBOR_05155, nma:NMA1129, sans:DK43_02180, tpr:Tpau_2496, upi:EJG51_003790, nom:AAT17_03620, sans:DK43_08300, hcv:FTV88_2844, taci:TDSAC_0959, sans:DK43_05885, sans:DK43_06505, sans:DK43_07445, sans:DK43_07790, sans:DK43_02635, sans:DK43_05620, sans:DK43_01485, sans:DK43_06065, sie:SCIM_0434, sans:DK43_06140, sans:DK43_06270, sans:DK43_06465, sans:DK43_06130, pmx:PERMA_0405, sans:DK43_06080, sans:DK43_05320, sans:DK43_06160

Subsystem: Pyrimidine metabolism